A KEGG organism pathway
Organism: Arabidopsis lyrata (lyrate rockcress) (Eukaryotes > Plants > Eudicots > Mustard family)
Projected from a reference pathway through KEGG orthologs, so not all of it need apply to this organism.
Only part of this genome's gene assignments is listed here.

Reaction sequence 1:
1) CO2 + D-Ribulose 1,5-bisphosphate => 3-Phospho-D-glycerate. D-Ribulose 1,5-bisphosphate + CO2 + H2O <=> 2 3-Phospho-D-glycerate (R00024, EC 4.1.1.39). Catalysed by ribulose-bisphosphate carboxylase large chain: rbcL (32283048); ribulose-bisphosphate carboxylase small chain: 110226891, 9304848, 9306912, 9324639.
2) 3-Phospho-D-glycerate <=> 3-Phospho-D-glyceroyl phosphate. ATP + 3-Phospho-D-glycerate <=> ADP + 3-Phospho-D-glyceroyl phosphate (R01512, EC 2.7.2.3). Catalysed by phosphoglycerate kinase: 9318856, 9325316, 9330626.
3) 3-Phospho-D-glyceroyl phosphate <=> D-Glyceraldehyde 3-phosphate. D-Glyceraldehyde 3-phosphate + Orthophosphate + NAD+ <=> 3-Phospho-D-glyceroyl phosphate + NADH + H+ (R01061, EC 1.2.1.12). Catalysed by glyceraldehyde 3-phosphate dehydrogenase (phosphorylating): 9318398, 9325314, 9326068, 9328964. Alternatively: D-Glyceraldehyde 3-phosphate + Orthophosphate + NADP+ <=> 3-Phospho-D-glyceroyl phosphate + NADPH + H+ (R01063, EC 1.2.1.13). Catalysed by glyceraldehyde-3-phosphate dehydrogenase (NADP+) (phosphorylating): 9311398, 9326040, 9327306.
4) D-Glyceraldehyde 3-phosphate <=> Glycerone phosphate (R01015, EC 5.3.1.1). Catalysed by triosephosphate isomerase (TIM): 9314102, 9314604.
5) D-Glyceraldehyde 3-phosphate + Glycerone phosphate <=> D-Fructose 1,6-bisphosphate. D-Fructose 1,6-bisphosphate <=> Glycerone phosphate + D-Glyceraldehyde 3-phosphate (R01068, EC 4.1.2.13). Catalysed by fructose-bisphosphate aldolase, class I: 110227833, 9302900, 9303634, 9305677, 9312243, 9312801, 9314611, 9317511.
6) D-Fructose 1,6-bisphosphate => D-Fructose 6-phosphate. D-Fructose 1,6-bisphosphate + H2O <=> D-Fructose 6-phosphate + Orthophosphate (R00762, EC 3.1.3.11). Catalysed by fructose-1,6-bisphosphatase I: 9300972, 9314022, 9330022.
7) D-Fructose 6-phosphate + D-Glyceraldehyde 3-phosphate <=> D-Erythrose 4-phosphate + D-Xylulose 5-phosphate (R01067, EC 2.2.1.1). Catalysed by transketolase: 9309039, 9314416.
8) D-Erythrose 4-phosphate + Glycerone phosphate => Sedoheptulose 1,7-bisphosphate. Sedoheptulose 1,7-bisphosphate <=> Glycerone phosphate + D-Erythrose 4-phosphate (R01829, EC 4.1.2.13). Catalysed by fructose-bisphosphate aldolase, class I: 110227833, 9302900, 9303634, 9305677, 9312243, 9312801, 9314611, 9317511.
9) From the product of step 7: D-Erythrose 4-phosphate + D-Fructose 6-phosphate <=> Sedoheptulose 7-phosphate + D-Glyceraldehyde 3-phosphate. Sedoheptulose 7-phosphate + D-Glyceraldehyde 3-phosphate <=> D-Erythrose 4-phosphate + D-Fructose 6-phosphate (R08575, EC 2.2.1.2). Catalysed by transaldolase: 9309679, 9325985.
10) From the product of step 8: Sedoheptulose 1,7-bisphosphate => Sedoheptulose 7-phosphate. Sedoheptulose 1,7-bisphosphate + H2O <=> Sedoheptulose 7-phosphate + Orthophosphate (R01845, EC 3.1.3.37). Catalysed by sedoheptulose-bisphosphatase: 9312404.
11) Sedoheptulose 7-phosphate + D-Glyceraldehyde 3-phosphate <=> D-Ribose 5-phosphate + D-Xylulose 5-phosphate (R01641, EC 2.2.1.1). Catalysed by transketolase: 9309039, 9314416.
12) D-Ribose 5-phosphate <=> D-Ribulose 5-phosphate (R01056, EC 5.3.1.6). Catalysed by ribose 5-phosphate isomerase A: 110228369, 9301435, 9320537, 9323409.
13) From the product of step 11: D-Xylulose 5-phosphate <=> D-Ribulose 5-phosphate. D-Ribulose 5-phosphate <=> D-Xylulose 5-phosphate (R01529, EC 5.1.3.1). Catalysed by ribulose-phosphate 3-epimerase: 9300808, 9320323, 9322470, 9324027.
14) D-Ribulose 5-phosphate => D-Ribulose 1,5-bisphosphate. ATP + D-Ribulose 5-phosphate <=> ADP + D-Ribulose 1,5-bisphosphate (R01523, EC 2.7.1.19). Catalysed by phosphoribulokinase: 9327029.

Reaction sequence 2:
1) D-Ribulose 1,5-bisphosphate => 2-Phosphoglycolate + 3-Phospho-D-glycerate. D-Ribulose 1,5-bisphosphate + Oxygen <=> 3-Phospho-D-glycerate + 2-Phosphoglycolate (R03140, EC 4.1.1.39). Catalysed by ribulose-bisphosphate carboxylase large chain: rbcL; ribulose-bisphosphate carboxylase small chain: 110226891, 9304848, 9306912, 9324639.
2) 2-Phosphoglycolate => Glycolate. 2-Phosphoglycolate + H2O <=> Glycolate + Orthophosphate (R01334, EC 3.1.3.18). Catalysed by phosphoglycolate phosphatase: 9299396, 9306556.
3) Glycolate + Oxygen <=> Glyoxylate + Hydrogen peroxide (R00475, EC 1.1.3.15). Catalysed by (S)-2-hydroxy-acid oxidase: 110229874, 110230512, 9299068, 9306123, 9318936, 9321110, 9325253.
4) Hydrogen peroxide => Oxygen. 2 Hydrogen peroxide <=> Oxygen + 2 H2O (R00009, EC 1.11.1.6). Catalysed by catalase: 110224639, 9305180, 9326457.
5) From the product of step 3: Glyoxylate + L-Glutamate => 2-Oxoglutarate + Glycine. Glycine + 2-Oxoglutarate <=> Glyoxylate + L-Glutamate (R00372, EC 2.6.1.4, 2.6.1.44). Catalysed by alanine-glyoxylate transaminase / (R)-3-amino-2-methylpropionate-pyruvate transaminase: 9302946, 9315810, 9318653; alanine-glyoxylate transaminase / serine-glyoxylate transaminase / serine-pyruvate transaminase: 9321937; glutamate--glyoxylate aminotransferase: 9323376, 9329338.
* Alternative to step 5: Glyoxylate => Glycine. L-Alanine + Glyoxylate <=> Pyruvate + Glycine (R00369, EC 2.6.1.44). Catalysed by alanine-glyoxylate transaminase / (R)-3-amino-2-methylpropionate-pyruvate transaminase: 9302946, 9315810, 9318653; alanine-glyoxylate transaminase / serine-glyoxylate transaminase / serine-pyruvate transaminase: 9321937; glutamate--glyoxylate aminotransferase: 9323376, 9329338.
6) Glycine => L-Serine. 5,10-Methylenetetrahydrofolate + Glycine + H2O <=> Tetrahydrofolate + L-Serine (R00945, EC 2.1.2.1). Catalysed by glycine hydroxymethyltransferase: 9302994, 9303311, 9304401, 9306422, 9308303, 9327283, 9329268.
7) L-Serine + Glyoxylate <=> Hydroxypyruvate + Glycine (R00588, EC 2.6.1.45). Catalysed by alanine-glyoxylate transaminase / serine-glyoxylate transaminase / serine-pyruvate transaminase: 9321937.
8) Hydroxypyruvate => D-Glycerate. D-Glycerate + NAD+ <=> Hydroxypyruvate + NADH + H+ (R01388, EC 1.1.1.29, 1.1.1.81). Catalysed by glycerate dehydrogenase: 9324707; glyoxylate/hydroxypyruvate reductase: 9316256, 9323920, 9326003. Alternatively: D-Glycerate + NADP+ <=> Hydroxypyruvate + NADPH + H+ (R01392, EC 1.1.1.79, 1.1.1.81). Catalysed by glyoxylate/hydroxypyruvate reductase: 9316256, 9323920, 9326003; glyoxylate/succinic semialdehyde reductase: 9321794, 9329023.
9) D-Glycerate => 3-Phospho-D-glycerate. ATP + D-Glycerate <=> ADP + 3-Phospho-D-glycerate (R01514, EC 2.7.1.31). Catalysed by D-glycerate 3-kinase: 9323897.
10) From the product of step 7: Glycine => Ammonia. Glycine + Tetrahydrofolate + NAD+ <=> 5,10-Methylenetetrahydrofolate + Ammonia + CO2 + NADH + H+ (R01221, EC 1.4.1.27). Catalysed by glycine cleavage system P protein (glycine dehydrogenase): 9303284, 9316808; dihydrolipoyl dehydrogenase: 9306249, 9319102, 9321261, 9330152; glycine cleavage system T protein (aminomethyltransferase): 9325963; glycine cleavage system H protein: 9317442, 9317460, 9327055.

Reaction sequence 3:
1) beta-D-Glucose 6-phosphate => D-Glucono-1,5-lactone 6-phosphate. beta-D-Glucose 6-phosphate + NADP+ <=> D-Glucono-1,5-lactone 6-phosphate + NADPH + H+ (R02736, EC 1.1.1.363, 1.1.1.49). Catalysed by glucose-6-phosphate 1-dehydrogenase: 9304711, 9306520, 9307617, 9313103, 9326778, 9328567. Alternatively: beta-D-Glucose 6-phosphate + NAD+ <=> D-Glucono-1,5-lactone 6-phosphate + NADH + H+ (R10907, EC 1.1.1.363). Catalysed by glucose-6-phosphate 1-dehydrogenase: 9304711, 9306520, 9307617, 9313103, 9326778, 9328567.
2) D-Glucono-1,5-lactone 6-phosphate => 6-Phospho-D-gluconate. D-Glucono-1,5-lactone 6-phosphate + H2O <=> 6-Phospho-D-gluconate (R02035, EC 3.1.1.31). Catalysed by 6-phosphogluconolactonase: 9310262, 9310263, 9310264, 9313737, 9326080.
3) 6-Phospho-D-gluconate => D-Ribulose 5-phosphate. 6-Phospho-D-gluconate + NADP+ <=> D-Ribulose 5-phosphate + CO2 + NADPH + H+ (R01528, EC 1.1.1.44). Catalysed by 6-phosphogluconate dehydrogenase: 9304654, 9318292, 9323978. Alternatively: 6-Phospho-D-gluconate + NAD+ <=> D-Ribulose 5-phosphate + CO2 + NADH + H+ (R10221, EC 1.1.1.343). Catalysed by 6-phosphogluconate dehydrogenase: 9304654, 9318292, 9323978.
4) D-Ribulose 5-phosphate <=> D-Xylulose 5-phosphate. Reaction R01529 (9300808, 9320323, 9322470, 9324027), as in step 13 of reaction sequence 1.
5) From the product of step 3: D-Ribulose 5-phosphate <=> D-Ribose 5-phosphate. Reaction R01056 (110228369, 9301435, 9320537, 9323409), as in step 12 of reaction sequence 1.
6) D-Ribose 5-phosphate + D-Xylulose 5-phosphate <=> Sedoheptulose 7-phosphate + D-Glyceraldehyde 3-phosphate. Reaction R01641 (9309039, 9314416), as in step 11 of reaction sequence 1.
7) Sedoheptulose 7-phosphate + D-Glyceraldehyde 3-phosphate <=> D-Erythrose 4-phosphate + D-Fructose 6-phosphate. Reaction R08575 (9309679, 9325985), as in step 9 of reaction sequence 1.
8) D-Erythrose 4-phosphate + D-Xylulose 5-phosphate <=> D-Fructose 6-phosphate + D-Glyceraldehyde 3-phosphate. Reaction R01067 (9309039, 9314416), as in step 7 of reaction sequence 1.
9) D-Fructose 6-phosphate <=> alpha-D-Glucose 6-phosphate. alpha-D-Glucose 6-phosphate <=> D-Fructose 6-phosphate (R13199, EC 5.3.1.9). Catalysed by glucose-6-phosphate isomerase: 9301563, 9305781.
10) alpha-D-Glucose 6-phosphate <=> beta-D-Glucose 6-phosphate (R02739, EC 5.3.1.9). Catalysed by glucose-6-phosphate isomerase: 9301563, 9305781.

Reaction sequence 4:
1) alpha-D-Glucose => alpha-D-Glucose 6-phosphate. ATP + alpha-D-Glucose <=> ADP + alpha-D-Glucose 6-phosphate (R01786, EC 2.7.1.1). Catalysed by hexokinase: 9303001, 9305522, 9321420, 9322084, 9330134, 9330315.
2) alpha-D-Glucose 6-phosphate <=> D-Fructose 6-phosphate. Reaction R13199 (9301563, 9305781), as in step 9 of reaction sequence 3.
3) D-Fructose 6-phosphate => D-Fructose 1,6-bisphosphate. ATP + D-Fructose 6-phosphate <=> ADP + D-Fructose 1,6-bisphosphate (R00756, EC 2.7.1.11). Catalysed by 6-phosphofructokinase 1: 110224918, 9302233, 9302518, 9303645, 9305311, 9305518, 9314686.
4) D-Fructose 1,6-bisphosphate <=> Glycerone phosphate + D-Glyceraldehyde 3-phosphate. Reaction R01068 (110227833, 9302900, 9303634, 9305677, 9312243, 9312801, 9314611, 9317511), as in step 5 of reaction sequence 1.
5) Glycerone phosphate <=> D-Glyceraldehyde 3-phosphate. Reaction R01015 (9314102, 9314604), as in step 4 of reaction sequence 1.
6) D-Glyceraldehyde 3-phosphate <=> 3-Phospho-D-glyceroyl phosphate. Reaction R01061 (9318398, 9325314, 9326068, 9328964), as in step 3 of reaction sequence 1. Alternatively: Reaction R01063 (9311398, 9326040, 9327306), as in step 3 of reaction sequence 1.
7) 3-Phospho-D-glyceroyl phosphate <=> 3-Phospho-D-glycerate. Reaction R01512 (9318856, 9325316, 9330626), as in step 2 of reaction sequence 1.
8) 3-Phospho-D-glycerate <=> 2-Phospho-D-glycerate. 2-Phospho-D-glycerate <=> 3-Phospho-D-glycerate (R01518, EC 5.4.2.11, 5.4.2.12). Catalysed by 2,3-bisphosphoglycerate-dependent phosphoglycerate mutase: 9323779, 9326559; 2,3-bisphosphoglycerate-independent phosphoglycerate mutase: 9318640, 9325834; 2,3-bisphosphoglycerate-dependent phosphoglycerate mutase: 9309204, 9313818.
9) 2-Phospho-D-glycerate <=> Phosphoenolpyruvate. 2-Phospho-D-glycerate <=> Phosphoenolpyruvate + H2O (R00658, EC 4.2.1.11). Catalysed by enolase 1/2/3: 9312244, 9315682, 9317125, 9325023.
10) Phosphoenolpyruvate => Pyruvate. ATP + Pyruvate <=> ADP + Phosphoenolpyruvate (R00200, EC 2.7.1.40). Catalysed by pyruvate kinase: 9300528, 9300937, 9302016, 9303639, 9307418, 9312246, 9312389, 9312405, 9313721, 9315684, 9318395, 9321600, 9329785.

Reaction sequence 5:
1) Acetyl-CoA + Oxaloacetate <=> Citrate. Citrate + CoA <=> Acetyl-CoA + H2O + Oxaloacetate (R00351, EC 2.3.3.1). Catalysed by citrate synthase: 9312603, 9314305, 9314306, 9316174, 9317939.
2) Citrate => Isocitrate. Citrate <=> cis-Aconitate + H2O (R01325, EC 4.2.1.3). Catalysed by aconitate hydratase: 110229838, 9303604, 9305129, 9306509, 9319771. Then: Isocitrate <=> cis-Aconitate + H2O (R01900, EC 4.2.1.3). Catalysed by aconitate hydratase: 110229838, 9303604, 9305129, 9306509, 9319771. Alternatively: Citrate <=> Isocitrate (R01324, EC 4.2.1.3). Catalysed by aconitate hydratase: 110229838, 9303604, 9305129, 9306509, 9319771.
3) Isocitrate => 2-Oxoglutarate. Isocitrate + NADP+ <=> Oxalosuccinate + NADPH + H+ (R01899, EC 1.1.1.42). Catalysed by isocitrate dehydrogenase: 9309747, 9323052, 9330628. Then: Oxalosuccinate <=> 2-Oxoglutarate + CO2 (R00268, EC 1.1.1.42). Catalysed by isocitrate dehydrogenase: 9309747, 9323052, 9330628. Alternatively: Isocitrate + NADP+ <=> 2-Oxoglutarate + CO2 + NADPH + H+ (R00267, EC 1.1.1.42). Catalysed by isocitrate dehydrogenase: 9309747, 9323052, 9330628. Alternatively: Isocitrate + NAD+ <=> 2-Oxoglutarate + CO2 + NADH + H+ (R00709, EC 1.1.1.41). Catalysed by isocitrate dehydrogenase (NAD+): 9303153, 9305145, 9307093, 9320108, 9320824, 9329788.
4) 2-Oxoglutarate + Enzyme N6-(lipoyl)lysine => [Dihydrolipoyllysine-residue succinyltransferase] S-succinyldihydrolipoyllysine. 2-Oxoglutarate + Thiamin diphosphate <=> 3-Carboxy-1-hydroxypropyl-ThPP + CO2 (R00621, EC 1.2.4.2). Catalysed by 2-oxoglutarate dehydrogenase E1 component: 9302761, 9314101. Then: 3-Carboxy-1-hydroxypropyl-ThPP + Enzyme N6-(lipoyl)lysine <=> [Dihydrolipoyllysine-residue succinyltransferase] S-succinyldihydrolipoyllysine + Thiamin diphosphate (R03316, EC 1.2.4.2). Catalysed by 2-oxoglutarate dehydrogenase E1 component: 9302761, 9314101. Alternatively: 2-Oxoglutarate + Enzyme N6-(lipoyl)lysine <=> [Dihydrolipoyllysine-residue succinyltransferase] S-succinyldihydrolipoyllysine + CO2 (R01700, EC 1.2.4.2). Catalysed by 2-oxoglutarate dehydrogenase E1 component: 9302761, 9314101.
5) [Dihydrolipoyllysine-residue succinyltransferase] S-succinyldihydrolipoyllysine => Succinyl-CoA + Enzyme N6-(dihydrolipoyl)lysine. Succinyl-CoA + Enzyme N6-(dihydrolipoyl)lysine <=> CoA + [Dihydrolipoyllysine-residue succinyltransferase] S-succinyldihydrolipoyllysine (R02570, EC 2.3.1.61). Catalysed by 2-oxoglutarate dehydrogenase E2 component (dihydrolipoamide succinyltransferase): 9300449, 9305659.
6) Enzyme N6-(dihydrolipoyl)lysine => Enzyme N6-(lipoyl)lysine. Enzyme N6-(dihydrolipoyl)lysine + NAD+ <=> Enzyme N6-(lipoyl)lysine + NADH + H+ (R07618, EC 1.8.1.4). Catalysed by dihydrolipoyl dehydrogenase: 9306249, 9319102, 9321261, 9330152.
7) Succinyl-CoA <=> Succinate. GTP + Succinate + CoA <=> GDP + Orthophosphate + Succinyl-CoA (R00432, EC 6.2.1.4). Catalysed by succinyl-CoA synthetase alpha subunit: 9307386, 9310186; succinyl-CoA synthetase beta subunit: 9320268. Alternatively: ITP + Succinate + CoA <=> IDP + Orthophosphate + Succinyl-CoA (R00727, EC 6.2.1.4). Catalysed by succinyl-CoA synthetase alpha subunit: 9307386, 9310186; succinyl-CoA synthetase beta subunit: 9320268.
8) Succinate <=> Fumarate. Quinone + Succinate <=> Hydroquinone + Fumarate (R02164, EC 1.3.5.1). Catalysed by succinate dehydrogenase (ubiquinone) flavoprotein subunit: 9302813, 9320201; succinate dehydrogenase (ubiquinone) iron-sulfur subunit: 9302725, 9304714, 9313115; succinate dehydrogenase (ubiquinone) cytochrome b560 subunit: 9307450; succinate dehydrogenase (ubiquinone) subunit 4: 9318138.
9) Fumarate <=> (S)-Malate. (S)-Malate <=> Fumarate + H2O (R01082, EC 4.2.1.2). Catalysed by fumarate hydratase, class II: 9300161, 9316376.
10) (S)-Malate <=> Oxaloacetate. (S)-Malate + NAD+ <=> Oxaloacetate + NADH + H+ (R00342, EC 1.1.1.37). Catalysed by malate dehydrogenase: 9299740, 9302237, 9328278; malate dehydrogenase: 9309482, 9311912, 9314701, 9318975, 9330491.

Reaction sequence 6:
1) Phosphoenolpyruvate => Oxaloacetate. Orthophosphate + Oxaloacetate <=> H2O + Phosphoenolpyruvate + CO2 (R00345, EC 4.1.1.31). Catalysed by phosphoenolpyruvate carboxylase: 9316063, 9318970, 9323269, 9326740, 9327804.
2) Oxaloacetate <=> L-Aspartate. L-Aspartate + 2-Oxoglutarate <=> Oxaloacetate + L-Glutamate (R00355, EC 2.6.1.1). Catalysed by aspartate aminotransferase, cytoplasmic: 9307549, 9307962, 9322519; aspartate aminotransferase, mitochondrial: 9317213.
3) L-Aspartate <=> Oxaloacetate. Reaction R00355 (9307549, 9307962, 9322519, 9317213), as in step 2 of reaction sequence 6.
4) Oxaloacetate <=> (S)-Malate. Reaction R00342 (9299740, 9302237, 9328278, 9309482, 9311912, 9314701, 9318975, 9330491), as in step 10 of reaction sequence 5.
5) (S)-Malate <=> Pyruvate. (S)-Malate + NAD+ <=> Pyruvate + CO2 + NADH + H+ (R00214, EC 1.1.1.39). Catalysed by malate dehydrogenase (decarboxylating): 9309009, 9319868.
6) Pyruvate <=> L-Alanine. L-Alanine + 2-Oxoglutarate <=> Pyruvate + L-Glutamate (R00258, EC 2.6.1.2). Catalysed by alanine transaminase: 9324933, 9326279; glutamate--glyoxylate aminotransferase: 9323376, 9329338.
7) L-Alanine <=> Pyruvate. Reaction R00258 (9324933, 9326279, 9323376, 9329338), as in step 6 of reaction sequence 6.
8) Pyruvate => Phosphoenolpyruvate. ATP + Pyruvate + Orthophosphate <=> AMP + Phosphoenolpyruvate + Diphosphate (R00206, EC 2.7.9.1). Catalysed by pyruvate, orthophosphate dikinase: 9306304.

Reaction sequence 7:
1) Acetyl-CoA + Oxaloacetate <=> Citrate. Reaction R00351 (9312603, 9314305, 9314306, 9316174, 9317939), as in step 1 of reaction sequence 5.
2) Citrate => cis-Aconitate. Reaction R01325 (110229838, 9303604, 9305129, 9306509, 9319771), as in step 2 of reaction sequence 5.
3) cis-Aconitate => Isocitrate. Reaction R01900 (110229838, 9303604, 9305129, 9306509, 9319771), as in step 2 of reaction sequence 5.
4) Isocitrate => Glyoxylate. Isocitrate <=> Succinate + Glyoxylate (R00479, EC 4.1.3.1). Catalysed by isocitrate/methylisocitrate lyase: 9319383.
5) Acetyl-CoA + Glyoxylate <=> (S)-Malate. (S)-Malate + CoA <=> Acetyl-CoA + H2O + Glyoxylate (R00472, EC 2.3.3.9). Catalysed by malate synthase: 9309187.
6) (S)-Malate <=> Oxaloacetate. Reaction R00342 (9299740, 9302237, 9328278, 9309482, 9311912, 9314701, 9318975, 9330491), as in step 10 of reaction sequence 5.

Reaction sequence 8:
1) Phosphoenolpyruvate => Oxaloacetate. Reaction R00345 (9316063, 9318970, 9323269, 9326740, 9327804), as in step 1 of reaction sequence 6.
2) Oxaloacetate <=> (S)-Malate. (S)-Malate + NADP+ <=> Oxaloacetate + NADPH + H+ (R00343, EC 1.1.1.82). Catalysed by malate dehydrogenase (NADP+): 9300640.
3) (S)-Malate <=> Pyruvate + CO2. (S)-Malate + NADP+ <=> Pyruvate + CO2 + NADPH + H+ (R00216, EC 1.1.1.40). Catalysed by malate dehydrogenase (oxaloacetate-decarboxylating)(NADP+): 9308252, 9309596, 9320033, 9325390.
4) Pyruvate => Phosphoenolpyruvate. Reaction R00206 (9306304), as in step 8 of reaction sequence 6.

Reaction sequence 9:
1) Glycine + Lipoylprotein <=> [Protein]-S8-aminomethyldihydrolipoyllysine + CO2 (R03425, EC 1.4.4.2). Catalysed by glycine cleavage system P protein (glycine dehydrogenase): 9303284, 9316808.
2) [Protein]-S8-aminomethyldihydrolipoyllysine + Tetrahydrofolate <=> Dihydrolipoylprotein + 5,10-Methylenetetrahydrofolate + Ammonia (R04125, EC 2.1.2.10). Catalysed by glycine cleavage system T protein (aminomethyltransferase): 9325963.
3) Dihydrolipoylprotein => Lipoylprotein. Dihydrolipoylprotein + NAD+ <=> Lipoylprotein + NADH + H+ (R03815, EC 1.8.1.4). Catalysed by dihydrolipoyl dehydrogenase: 9306249, 9319102, 9321261, 9330152.
4) From the substrate of step 2: Glycine + Tetrahydrofolate => Ammonia + 5,10-Methylenetetrahydrofolate. Reaction R01221 (9303284, 9316808, 9306249, 9319102, 9321261, 9330152, 9325963, 9317442, 9317460, 9327055), as in step 10 of reaction sequence 2.

Reaction sequence 10:
1) 3-Phospho-D-glycerate => 3-Phosphonooxypyruvate. 3-Phospho-D-glycerate + NAD+ <=> 3-Phosphonooxypyruvate + NADH + H+ (R01513, EC 1.1.1.95). Catalysed by D-3-phosphoglycerate dehydrogenase / 2-oxoglutarate reductase: 9303201, 9319252, 9319958, 9326308.
2) 3-Phosphonooxypyruvate => O-Phospho-L-serine. O-Phospho-L-serine + 2-Oxoglutarate <=> 3-Phosphonooxypyruvate + L-Glutamate (R04173, EC 2.6.1.52). Catalysed by phosphoserine aminotransferase: 9303135, 9320138.
3) O-Phospho-L-serine => L-Serine. O-Phospho-L-serine + H2O <=> L-Serine + Orthophosphate (R00582, EC 3.1.3.3). Catalysed by phosphoserine phosphatase: 9326354.

Reaction sequence 11:
1) L-Serine => O-Acetyl-L-serine. L-Serine + Acetyl-CoA <=> O-Acetyl-L-serine + CoA (R00586, EC 2.3.1.30). Catalysed by serine O-acetyltransferase: 9300554, 9305146, 9320139, 9321010, 9327924.
2) O-Acetyl-L-serine + Hydrogen sulfide => L-Cysteine. O-Acetyl-L-serine + Hydrogen sulfide <=> L-Cysteine + Acetate (R00897, EC 2.5.1.47). Catalysed by cysteine synthase: 9300032, 9306346, 9308372, 9310481, 9314356, 9317995, 9318452, 9319436, 9330598; L-3-cyanoalanine synthase/ cysteine synthase: 9312681, 9319720.

Reaction sequence 12 (genes listed for only part of it):
1) Propanoyl-CoA => Propenoyl-CoA. Propanoyl-CoA + Oxygen <=> Propenoyl-CoA + Hydrogen peroxide (R12356, EC 1.3.3.6). Catalysed by acyl-CoA oxidase: 9298470, 9302722, 9304175, 9312174, 9317475, 9325662, 9328396.
2) Propenoyl-CoA => 3-Hydroxypropionyl-CoA. Reaction R03045.
3) 3-Hydroxypropionyl-CoA => 3-Hydroxypropanoate. 3-Hydroxypropanoate + CoA <=> 3-Hydroxypropionyl-CoA + H2O (R03158, EC 3.1.2.4). Catalysed by 3-hydroxyisobutyryl-CoA hydrolase: 110229332, 9299214, 9302856, 9303350, 9314407, 9315342, 9317191, 9319587, 9328410.
4) 3-Hydroxypropanoate => 3-Oxopropanoate. 3-Hydroxypropanoate + NAD+ <=> 3-Oxopropanoate + NADH + H+ (R01608, EC 1.1.1.59). Catalysed by 3-hydroxyisobutyrate/3-hydroxypropionate dehydrogenase: 9305992.
5) 3-Oxopropanoate => Acetyl-CoA. 3-Oxopropanoate + CoA + NAD+ <=> Acetyl-CoA + CO2 + NADH + H+ (R00705, EC 1.2.1.18, 1.2.1.27). Catalysed by malonate-semialdehyde dehydrogenase (acetylating) / methylmalonate-semialdehyde dehydrogenase: 9319892. Alternatively: 3-Oxopropanoate + CoA + NADP+ <=> Acetyl-CoA + CO2 + NADPH + H+ (R00706, EC 1.2.1.18). Catalysed by malonate-semialdehyde dehydrogenase (acetylating) / methylmalonate-semialdehyde dehydrogenase: 9319892.

Further reactions:
* Acetyl-CoA => Malonyl-CoA. ATP + Acetyl-CoA + HCO3- <=> ADP + Orthophosphate + Malonyl-CoA (R00742, EC 6.4.1.2). Catalysed by acetyl-CoA carboxylase, biotin carboxylase subunit: 9306499; acetyl-CoA carboxylase carboxyl transferase subunit alpha: 9317627; acetyl-CoA carboxylase carboxyl transferase subunit beta: accD (32283105); acetyl-CoA carboxylase biotin carboxyl carrier protein: 9307738, 9309841.
* Succinate semialdehyde <=> 4-Hydroxybutanoic acid. 4-Hydroxybutanoic acid + NADP+ <=> Succinate semialdehyde + H+ + NADPH (R09281, EC 1.1.1.-). Catalysed by glyoxylate/succinic semialdehyde reductase: 9321794, 9329023.
* Acetoacetyl-CoA <=> Acetyl-CoA. 2 Acetyl-CoA <=> CoA + Acetoacetyl-CoA (R00238, EC 2.3.1.9). Catalysed by acetyl-CoA C-acetyltransferase: 9299401, 9299957.
* Acetate => Acetyl-CoA. ATP + Acetate + CoA <=> AMP + Diphosphate + Acetyl-CoA (R00235, EC 6.2.1.1). Catalysed by acetyl-CoA synthetase: 9304552; acetate/butyrate---CoA ligase: 9319100.
* Formate + Tetrahydrofolate => 10-Formyltetrahydrofolate. Tetrahydrofolate + Formate + ATP <=> ADP + Orthophosphate + 10-Formyltetrahydrofolate (R00943, EC 6.3.4.3). Catalysed by formate--tetrahydrofolate ligase: 9330316.
* 5,10-Methylenetetrahydrofolate => 5-Methyltetrahydrofolate. 5-Methyltetrahydrofolate + NAD+ <=> 5,10-Methylenetetrahydrofolate + NADH + H+ (R07168, EC 1.5.1.54). Catalysed by methylenetetrahydrofolate reductase (NADH): 9312599, 9316155, 9316157.
* Oxaloacetate => Phosphoenolpyruvate. ATP + Oxaloacetate <=> ADP + Phosphoenolpyruvate + CO2 (R00341, EC 4.1.1.49). Catalysed by phosphoenolpyruvate carboxykinase (ATP): 9301045, 9305033.
* D-Ribose 5-phosphate <=> 5-Phospho-alpha-D-ribose 1-diphosphate. ATP + D-Ribose 5-phosphate <=> AMP + 5-Phospho-alpha-D-ribose 1-diphosphate (R01049, EC 2.7.6.1). Catalysed by ribose-phosphate pyrophosphokinase: 9315616, 9316191, 9327050.
* 2-Oxoglutarate <=> L-Glutamate. L-Glutamate + NADP+ + H2O <=> 2-Oxoglutarate + Ammonia + NADPH + H+ (R00248, EC 1.4.1.3). Catalysed by glutamate dehydrogenase (NAD(P)+): 9307342, 9307875, 9320484.
* Pyruvate => Acetyl-CoA. Pyruvate + CoA + NAD+ <=> Acetyl-CoA + CO2 + NADH + H+ (R00209, EC 1.2.1.104). Catalysed by pyruvate dehydrogenase E1 component subunit alpha: 9322716, 9325449, 9329391; pyruvate dehydrogenase E1 component subunit beta: 9300156, 9317413, 9326914; dihydrolipoyl dehydrogenase: 9306249, 9319102, 9321261, 9330152; pyruvate dehydrogenase E2 component (dihydrolipoyllysine-residue acetyltransferase): 9313003, 9313917, 9321064, 9327165, 9330544.
* Butanoyl-CoA => Crotonoyl-CoA. Butanoyl-CoA + FAD <=> FADH2 + Crotonoyl-CoA (R01175, EC 1.3.3.6). Catalysed by acyl-CoA oxidase: 9298470, 9302722, 9304175, 9312174, 9317475, 9325662, 9328396.
* (S)-3-Hydroxybutanoyl-CoA <=> Acetoacetyl-CoA. (S)-3-Hydroxybutanoyl-CoA + NADP+ <=> Acetoacetyl-CoA + NADPH + H+ (R01976, EC 1.1.1.157). Catalysed by 3-hydroxybutyryl-CoA dehydrogenase: 9298235, 9321144.
* D-Glyceraldehyde 3-phosphate => 3-Phospho-D-glycerate. D-Glyceraldehyde 3-phosphate + NADP+ + H2O <=> 3-Phospho-D-glycerate + NADPH + H+ (R01058, EC 1.2.1.9). Catalysed by glyceraldehyde-3-phosphate dehydrogenase (NADP+): 9314809.
* 2-Oxoglutarate => Succinyl-CoA. 2-Oxoglutarate + CoA + NAD+ <=> Succinyl-CoA + CO2 + NADH + H+ (R08549, EC 1.2.1.105). Catalysed by 2-oxoglutarate dehydrogenase E1 component: 9302761, 9314101; dihydrolipoyl dehydrogenase: 9306249, 9319102, 9321261, 9330152; 2-oxoglutarate dehydrogenase E2 component (dihydrolipoamide succinyltransferase): 9300449, 9305659.
* alpha-D-Glucose 6-phosphate <=> beta-D-Fructose 6-phosphate (R02740, EC 5.3.1.9). Catalysed by glucose-6-phosphate isomerase: 9301563, 9305781.
* L-Serine => Ammonia + Pyruvate. L-Serine <=> Pyruvate + Ammonia (R00220, EC 4.3.1.19). Catalysed by threonine dehydratase: 9320840.
* Formate => CO2. Formate + NAD+ <=> H+ + CO2 + NADH (R00519, EC 1.17.1.9). Catalysed by formate dehydrogenase: 9309760.
* D-Gluconic acid => 6-Phospho-D-gluconate. ATP + D-Gluconic acid <=> ADP + 6-Phospho-D-gluconate (R01737, EC 2.7.1.12). Catalysed by gluconokinase: 9322143.
* Formaldehyde => Formate. S-Formylglutathione + H2O <=> Formate + Glutathione (R00527, EC 3.1.2.12). Catalysed by S-formylglutathione hydrolase: 9316004.
* Formaldehyde => Formate. S-(Hydroxymethyl)glutathione + NAD+ <=> S-Formylglutathione + NADH + H+ (R06983, EC 1.1.1.284). Catalysed by S-(hydroxymethyl)glutathione dehydrogenase / alcohol dehydrogenase: 9299700, 9301619, 9303864, 9326576, 9329291.
* Formamide => Formate + Ammonia. Formamide + H2O <=> Formate + Ammonia (R00524, EC 3.5.1.49). Catalysed by formamidase: 110226250, 9303013.

This pathway is Carbon metabolism - Arabidopsis lyrata (lyrate rockcress).
KEGG pathway aly01200
Class: Pathway map

Modules complete in this genome:
* Serine biosynthesis, glycerate-3P => serine (M00020)
* Cysteine biosynthesis, serine => cysteine (M00021)
* Citrate cycle, first carbon oxidation, oxaloacetate => 2-oxoglutarate (M00010)
* Citrate cycle, second carbon oxidation, 2-oxoglutarate => oxaloacetate (M00011)
* Glyoxylate cycle (M00012)
* Glycolysis, core module involving three-carbon compounds (M00002)
* Pentose phosphate pathway (Pentose phosphate cycle) (M00004)
* PRPP biosynthesis, ribose-5P => PRPP (M00005)
* Pentose phosphate pathway, oxidative phase, glucose-6P => ribulose-5P (M00006)
* Glycolysis (Embden-Meyerhof pathway), glucose => pyruvate (M00001)
* Pentose phosphate pathway, non-oxidative phase, fructose-6P => ribose-5P (M00007)
* Citrate cycle (TCA cycle, Krebs cycle) (M00009)
* C4-dicarboxylic acid cycle, phosphoenolpyruvate carboxykinase type (M00170)
* C4-dicarboxylic acid cycle, NAD - malic enzyme type (M00171)
* C4-dicarboxylic acid cycle, NADP - malic enzyme type (M00172)
* Glycine cleavage system (M00621)
* Photorespiration (M00532)
* CAM (Crassulacean acid metabolism), dark (M00168)
* Pyruvate oxidation, pyruvate => acetyl-CoA (M00307)
* Reductive pentose phosphate cycle (Calvin cycle) (M00165)
* CAM (Crassulacean acid metabolism), light (M00169)
